pathway_annotated_M_model (cdalldorf/coralme): Aromatic Compounds Degradation, B Ketoadipate pathway
Organism: an organism or community that the file does not name
13 reactions and 19 genes.
The model file names no subsystems; reactions are grouped by the subsystem or pathway that their identifiers have in BiGG, VMH, KEGG or MetaCyc, so a group may be only a fragment of its pathway.

1. 4 hydroxybenzoate NADPHoxygen oxidoreductase  3 hydroxylating, EC 1.14.13.2, 1.14.13.33
   4-Hydroxybenzoate + H+ + NADPH + O2 → 3,4-Dihydroxybenzoate + H2O + NADP+  (cytosol)
   Genes: G_PA14_03050

2. Protocatechuate 3 4 dioxygenase, EC 1.13.11.3
   3,4-Dihydroxybenzoate + O2 → Cis,cis-Butadiene-1,2,4-tricarboxylate + 2 H+  (cytosol)
   Genes: G_PA14_01900 and G_PA14_01910

3. 3 carboxy cis cis muconate cycloisomerase, EC 5.5.1.2
   Cis,cis-Butadiene-1,2,4-tricarboxylate + H+ → 4-Carboxymuconolactone  (cytosol)
   Genes: G_PA14_02830

4. 4-CARBOXYMUCONOLACTONE-DECARBOXYLASE-RXN, EC 4.1.1.44
   4-Carboxymuconolactone + H+ → 5-Oxo-4,5-dihydrofuran-2-acetate + CO2  (cytosol)
   Genes: G_PA14_02850 or G_PA14_58220

5. Mucolactone isomerase, EC 5.3.3.4
   Mucolactone ⇌ 5-Oxo-4,5-dihydrofuran-2-acetate  (cytosol)
   Genes: G_PA14_32230

6. 3-oxoadipate enol-lactone hydrolase, EC 3.1.1.24
   5-Oxo-4,5-dihydrofuran-2-acetate + H2O → 3-Oxoadipate + H+  (cytosol)
   Genes: G_PA14_02840

7. 3-oxoadipate CoA-transferase, EC 2.8.3.6, 2.8.3.5
   3-Oxoadipate + Succinyl-CoA → 3-Oxoadipyl-CoA + Succinate  (cytosol)
   Genes: G_PA14_38660 and G_PA14_38640

8. Benzoate 1,2-dioxygenase, EC 1.14.12.10, 1.14.12.-, 1.18.1.-
   Benzoate + H+ + NADH + O2 → Cis-1,2-Dihydroxycyclohexa-3,5-diene-1-carboxylate + NAD+  (cytosol)
   Genes: G_PA14_32080 and G_PA14_32100 and G_PA14_32110

9. 1,2-dihydrodihydroxybenzoate dehydrogenase, EC 1.3.1.25, 1.3.1.-
   Cis-1,2-Dihydroxycyclohexa-3,5-diene-1-carboxylate + NAD+ → Catechol + CO2 + NADH  (cytosol)
   Genes: G_PA14_32130

10. Catechol 1,2-dioxygenase;, EC 1.13.11.1
   Catechol + O2 → Cis,cis-Muconate + 2 H+  (cytosol)
   Genes: G_PA14_32240

11. Muconate cycloisomerase, EC 5.5.1.1
   Cis,cis-Muconate + H+ ⇌ Mucolactone  (cytosol)
   Genes: G_PA14_32220

12. Dehydroshikimate dehydratase, EC 4.2.1.118, 1.13.11.27
   3-Dehydroshikimate → 3,4-Dihydroxybenzoate + H2O  (cytosol)
   Genes: G_PA14_03000

13. Vanillateoxygen oxidoreductase  demethylating, EC 1.14.13.82
   H+ + NADH + O2 + Vanillate → 3,4-Dihydroxybenzoate + Formaldehyde + H2O + NAD+  (cytosol)
   Genes: G_PA14_64800 and G_PA14_64810